Transport, Mitochondrial in Escherichia coli
Subsystem of Escherichia_coli_MODEL (pavan-kumar-s/community_modelling), a genome-scale metabolic model of Escherichia coli. It holds 4 reactions and 3 genes.
The model file names no subsystems; reactions are grouped by the subsystem or pathway that their identifiers have in BiGG, VMH, KEGG or MetaCyc, so a group may be only a fragment of its pathway.

1. CO2 transporter via diffusion (rxn05467_c0)
   CO2 [extracellular space] <=> CO2 [cytosol]
   MetaNetX MNXR96810

2. SERt2 (rxn05307_c0), EC 2.A.42.-.-
   L-Serine [extracellular space] + H+ [extracellular space] <=> L-Serine [cytosol] + H+ [cytosol]
   Genes: Escherichia_coli.CDS.2964 or Escherichia_coli.CDS.1361
   MetaNetX MNXR104352

3. GLUt2 (rxn05297_c0)
   L-Glutamate [cytosol] + H+ [cytosol] => L-Glutamate [extracellular space] + H+ [extracellular space]
   Genes: Escherichia_coli.CDS.2763 or Escherichia_coli.CDS.2763
   MetaNetX MNXR100300

4. L-methionine reversible transport via proton symport (rxn09672_c0)
   L-Methionine [extracellular space] + H+ [extracellular space] => L-Methionine [cytosol] + H+ [cytosol]
   MetaNetX MNXR101490

Genes: Escherichia_coli.CDS.2964, Escherichia_coli.CDS.1361, Escherichia_coli.CDS.2763